One subsystem of 927787.3 (emmamglass/ProbioticsAndWomensHealth), a genome-scale metabolic model of Microbulbifer mangrovi: 8 reactions and 10 genes.
The model file names no subsystems; reactions are grouped by the subsystem or pathway that their identifiers have in BiGG, VMH, KEGG or MetaCyc, so a group may be only a fragment of its pathway.
Gene identifiers with a prefix, such as vei:Veis_0353, appear to be sequence matches in KEGG and can belong to other species.

1. Acylamide aminohydrolase, EC 3.5.1.4
   Benzamide + H2O -> Benzoate + NH3  (cytosol)
   Genes: vei:Veis_0353 or idt:C5610_09835 or mvq:MYVA_1393 or lagg:B0E33_10030

2. Nitrile aminohydrolase, EC 3.5.5.1
   Cyanobenzene + 2 H2O <-> NH3 + Benzoate  (cytosol)
   Genes: dar:Daro_3329

3. rxn07627, EC 1.14.13.-
   Thiobenzamide + NADPH + O2 + H+ <-> Thiobenzamide S-oxide + H2O + NADP  (cytosol)
   Genes: vna:PN96_23165

4. rxn07628, EC 1.14.13.-
   Thiobenzamide S-oxide + NADPH + O2 + H+ <-> Thiobenzamide S,S-dioxide + H2O + NADP  (cytosol)
   Genes: vna:PN96_23165

5. Benzoyl phosphate phosphohydrolase, EC 3.6.1.7
   Benzoyl phosphate + H2O -> Phosphate + H+ + Benzoate  (cytosol)
   Genes: pecq:AD017_30410

6. 4-Hydroxybenzoate Carboxy-Lyase (Phenol-Forming), EC 4.1.1.61
   4-Hydroxybenzoate + H+ -> Phenol + CO2  (cytosol)
   Genes: mhyd:GTQ55_13355

7. vanillin:NAD oxidoreductase, EC 1.2.1.67
   Vanillin + H2O + NAD <-> Vanillate + NADH + 2 H+  (cytosol)
   Genes: phr:C6569_00880

8. (S)-2-Hydroxy-2-Phenylacetate:Acceptor 2-Oxidoreductase, EC 1.1.99.31
   (S)-Mandelate + FMN <-> Benzoylformate + FMNH2  (cytosol)
   Genes: bhm:D558_0941

Subsystem: Aminobenzoate degradation